Pathway: Sulfur cycle - Spiribacter roseus
KEGG pathway sros01320
Organism: Spiribacter roseus (Prokaryotes > Bacteria > other Gammaproteobacteria > Spiribacter)
Derived from the reference map by orthology, which does not show that the pathway is active here.
Class: Pathway map

## Reactions
  Sulfate => Adenylyl sulfate. ATP + Sulfate <=> Diphosphate + Adenylyl sulfate (R00529, EC 2.7.7.4). Catalysed by sulfate adenylyltransferase: BBH56_07365.
  Sulfite => Hydrogen sulfide. Hydrogen sulfide + 3 NADP+ + 3 H2O <=> Sulfite + 3 NADPH + 3 H+ (R00858, EC 1.8.1.2). Catalysed by sulfite reductase (NADPH) flavoprotein alpha-component: BBH56_04695.
  Thiosulfate => Tetrathionate. 2 Thiosulfate + 2 Ferricytochrome c <=> Tetrathionate + 2 Ferrocytochrome c (R00029, EC 1.8.2.2). Catalysed by thiosulfate dehydrogenase: BBH56_07725.
  Links Tetrathionate and Thiosulfate. Tetrathionate + 2 e- <=> 2 Thiosulfate (R10150). Catalysed by tetrathionate reductase subunit A: BBH56_05685; tetrathionate reductase subunit B: BBH56_05695; tetrathionate reductase subunit C: BBH56_05690.
